One subsystem of AGORA2 Campylobacter coli 7 1, a genome-scale metabolic model of Campylobacter coli 7 1, version 2.01: 10 reactions and 12 genes.

1. Alanine Racemase, EC 5.1.1.1
   L-alanine <-> D-alanine  (cytosol)
   Genes: FOC43_RS07730

2. D-alanine--D-alanine ligase (EC 6.3.2.4)
   2 D-alanine + ATP -> ADP + D-Alanyl-D-alanine + proton + hydrogenphosphate  (cytosol)

3. N-Acetyl-L-Aspartate Amidohydrolase, EC 3.5.1.15
   N-acetyl-L-aspartate(2-) + Water -> Acetate + L-aspartate  (cytosol)
   Genes: CCO4_RS07375

4. Argininosuccinate Synthase, EC 6.3.4.5
   L-aspartate + ATP + L-citrulline -> AMP + N(omega)-(L-Arginino)succinate + proton + Diphosphate  (cytosol)
   Genes: 887281.3.746_23.peg

5. Argininosuccinate Lyase, EC 4.3.2.1
   N(omega)-(L-Arginino)succinate <-> L-arginine + Fumarate  (cytosol)
   Genes: 887281.3.1285_25.peg or 887281.3.213_25.peg

6. L Aspartate ammonia ligase ADP forming
   L-aspartate + ATP + Ammonium <-> ADP + L-asparagine + proton + hydrogenphosphate  (cytosol)
   Genes: WP_002812310.1

7. L-Asparagine:hydroxylamine gamma-aspartyltransferase
   L-asparagine + proton + Hydroxylamine <-> L-Aspartylhydroxamate + Ammonium  (cytosol)
   Genes: WP_002809716.1

8. L-Asparagine Amidohydrolase / Cyanoamino Acid Metabolism / Nitrogen Metabolism Ec:3.5.1.1 Ec:3.5.1.38
   L-asparagine + Water -> L-aspartate + Ammonium  (cytosol)
   Genes: 887281.3.219_15.peg

9. L-aspartase, EC 4.3.1.1
   L-aspartate -> Fumarate + Ammonium  (cytosol)
   Genes: WP_002812954.1 or CCO4_RS02915

10. Aspartate Transaminase, EC 2.6.1.1
   2-Oxoglutarate + L-aspartate <-> L-glutamate + Oxaloacetate  (cytosol)
   Genes: 887281.3.1103.peg or 887281.3.1344.peg

Subsystem: Alanine and aspartate metabolism